Fatty acid degradation in Streptococcus equi subsp. equi (strain 4047)
Subsystem of Path2Models BMID000000140215, a genome-scale metabolic model of Streptococcus equi subsp. equi (strain 4047). It holds 4 reactions and 6 genes.
The model assigns no subsystems; reactions are grouped by the KEGG pathway of their KEGG reaction, so a group may be only a fragment of its pathway. Arrows are two-way because the pipeline did not curate directions.

1. butanoyl-CoA:acetyl-CoA C-butanoyltransferase (MNXR343_i), EC 2.3.1.155, 2.3.1.16, 2.3.1.9
   CoA + 3-oxohexanoyl-CoA ⇌ acetyl-CoA(4-) + butanoyl-CoA  (intracellular)
   Genes: SEQ_1580 or SEQ_1627

2. Acetyl-CoA:acetyl-CoA C-acetyltransferase (MNXR341_i), EC 2.3.1.16, 2.3.1.9
   CoA + acetoacetyl-CoA(4-) ⇌ 2 acetyl-CoA(4-)  (intracellular)
   Genes: SEQ_1580 or SEQ_1627

3. primary_alcohol:NAD+ oxidoreductase (MNXR5765_i), EC 1.1.1.1, 1.1.1.71
   H(+) + NADH(2-) + aldehyde ⇌ NAD(+) + a primary alcohol  (intracellular)
   Genes: SEQ_0044 or SEQ_0045 or SEQ_0046

4. Palmitate:CoA ligase (AMP-forming) (MNXR2003_i), EC 6.2.1.12, 6.2.1.3
   diphosphate(3-) + AMP + palmitoyl-CoA ⇌ palmitate + CoA + ATP  (intracellular)
   Genes: SEQ_1579